AGORA 1.03 Pseudomonas monteilii QM: Histidine metabolism
Organism: Pseudomonas monteilii QM
20 reactions and 34 genes.

1. ATP phosphoribosyltransferase, EC 2.4.2.17
   ATP + 5-Phospho-alpha-D-ribose 1-diphosphate => Diphosphate + 1-(5-Phosphoribosyl)-ATP  (cytosol)
   Genes: 1123524.3.peg.1310 or 1123524.3.peg.2244 or 1123524.3.peg.3718

2. phosphoribosyl-ATP pyrophosphatase, EC 3.6.1.31
   H2O + 1-(5-Phosphoribosyl)-ATP => H+ + Diphosphate + 1-(5-Phosphoribosyl)-AMP  (cytosol)
   Genes: (g.24403.CDS.1068) and (g.24403.CDS.1194)

3. phosphoribosyl-AMP cyclohydrolase, EC 3.5.4.19
   H2O + 1-(5-Phosphoribosyl)-AMP => 1-(5-Phosphoribosyl)-5-[(5-phosphoribosylamino)methylideneamino]imidazole-4-carboxamide  (cytosol)
   Genes: ((g.24403.CDS.1194) and (g.24403.CDS.1068)) or ((g.24403.CDS.23))

4. 1-(5-phosphoribosyl)-5-[(5-phosphoribosylamino)methylideneamino)imidazole-4-carboxamide isomerase, EC 5.3.1.16
   1-(5-Phosphoribosyl)-5-[(5-phosphoribosylamino)methylideneamino]imidazole-4-carboxamide <=> 5-[(5-phospho-1-deoxyribulos-1-ylamino)methylideneamino]-1-(5-phosphoribosyl)imidazole-4-carboxamide  (cytosol)
   Genes: g.24403.CDS.3423

5. Imidazole-glycerol-3-phosphate synthase, EC 2.4.2.-, 4.1.3.-, 4.3.2.
   L-glutamine + 5-[(5-phospho-1-deoxyribulos-1-ylamino)methylideneamino]-1-(5-phosphoribosyl)imidazole-4-carboxamide => 5-Amino-1-(5-Phospho-D-ribosyl)imidazole-4-carboxamide + D-erythro-1-(Imidazol-4-yl)glycerol 3-phosphate + L-glutamate(1-) + H+  (cytosol)
   Genes: 1123524.3.peg.3716

6. imidazoleglycerol-phosphate dehydratase, EC 4.2.1.19
   D-erythro-1-(Imidazol-4-yl)glycerol 3-phosphate => H2O + 3-(Imidazol-4-yl)-2-oxopropyl phosphate  (cytosol)
   Genes: 1123524.3.peg.3715

7. Histidinol-phosphate aminotransferase (EC 2.6.1.9)
   2-Oxoglutarate + L-Histidinol phosphate <=> L-glutamate(1-) + 3-(Imidazol-4-yl)-2-oxopropyl phosphate  (cytosol)
   Genes: 1123524.3.peg.2242

8. Nforglu[c] amidohydrolase, EC 3.5.1.68
   H2O + N-Formyl-L-glutamate <=> Formate + L-glutamate(1-)  (cytosol)
   Genes: g.24403.CDS.1617

9. histidinol-phosphatase, EC 3.1.3.15
   H2O + L-Histidinol phosphate => L-Histidinol + phosphate  (cytosol)
   Genes: 1123524.3.peg.1859

10. histidinol dehydrogenase, EC 1.1.1.23
   H2O + L-Histidinol + 2 NAD+ => 3 H+ + L-histidine + 2 NADH  (cytosol)
   Genes: 1123524.3.peg.1439 or 1123524.3.peg.2243

11. Histidase
   L-histidine => Ammonium + Urocanate  (cytosol)
   Genes: g.24403.CDS.3429 or g.24403.CDS.1199

12. Urocanase, EC 4.2.1.49
   H2O + Urocanate => 4-Imidazolone-5-propanoate  (cytosol)
   Genes: g.24403.CDS.1016

13. Imidazolonepropionase, EC 3.5.2, 3.5.2.7
   4-Imidazolone-5-propanoate + H2O => N-Formimidoyl-L-glutamate + H+  (cytosol)
   Genes: g.24403.CDS.1052

14. formimidoylglutamase, EC 3.5.3.8
   N-Formimidoyl-L-glutamate + H2O + H+ => Formamide + L-glutamate(1-)  (cytosol)
   Genes: g.24403.CDS.1088

15. N-Formimino-L-glutamate iminohydrolase
   N-Formimidoyl-L-glutamate + H2O + H+ <=> N-Formyl-L-glutamate + Ammonium  (cytosol)
   Genes: g.24403.CDS.1996

16. Histidine Decarboxylase, EC 4.1.1.22, 4.1.1.28
   H+ + L-histidine => CO2 + histamium  (cytosol)
   Genes: g.24403.CDS.2911

17. L-histidinol:NAD+ oxidoreductase
   L-Histidinol + NAD+ <=> H+ + L-Histidinal + NADH  (cytosol)
   Genes: ((g.24403.CDS.2084)) or ((g.24403.CDS.2084))

18. L-histidinal:NAD+ oxidoreductase
   H2O + L-Histidinal + NAD+ => 2 H+ + L-histidine + NADH  (cytosol)
   Genes: ((g.24403.CDS.2084)) or ((g.24403.CDS.2084))

19. Imidazole Acetaldeyde Dehydrogenase, EC 1.2.1.3
   H2O + imidazole-4-acetaldehyde + NAD+ => 2 H+ + imidazol-4-ylacetate + NADH  (cytosol)
   Genes: g.24403.CDS.1095 or g.24403.CDS.2482 or g.24403.CDS.3747 or g.24403.CDS.5042 or g.24403.CDS.4148 or g.24403.CDS.3731 or g.24403.CDS.1087 or g.24403.CDS.5198 or g.24403.CDS.2570 or g.24403.CDS.3620

20. iad[c] amidohydrolase
   H2O + Indole-3-acetamide => indole-3-acetate + Ammonium  (cytosol)
   Genes: g.24403.CDS.1693 or g.24403.CDS.3283